Urea cycle in Schlesneria paludicola DSM 18645
Subsystem of AGORA 1.03 Schlesneria paludicola DSM 18645, a genome-scale metabolic model of Schlesneria paludicola DSM 18645. It holds 9 reactions and 13 genes.

1. N-acetylglutamate synthase, EC 2.3.1.1
   Acetyl-CoA + L-glutamate(1-) => N-acetyl-L-glutamate(2-) + CoA + H+  (cytosol)
   Genes: 1123242.3.peg.4057

2. Acetylornithine deacetylase, reversible
   N(2)-acetyl-L-ornithine + H2O <=> acetate + Ornithine  (cytosol)
   Genes: g.24393.CDS.322 or g.24393.CDS.8519

3. L Citrulline N5 carbamoyldihydrolase
   L-citrulline + H2O + 2 H+ <=> CO2 + Ammonium + Ornithine  (cytosol)
   Genes: g.24393.CDS.3135

4. ornithine carbamoyltransferase, EC 2.1.3.3
   Carbamoyl phosphate + Ornithine <=> L-citrulline + H+ + phosphate  (cytosol)
   Genes: g.24393.CDS.3726

5. Ornithine Decarboxylase, EC 4.1.1.17
   H+ + Ornithine => CO2 + Putrescine  (cytosol)
   Genes: g.24393.CDS.6306 or (g.24393.CDS.3378 or g.24393.CDS.3169)

6. Spermidine Synthase, EC 2.5.1.16
   S-Adenosylmethioninamine + Putrescine => 5-Methylthioadenosine + H+ + Spermidine  (cytosol)
   Genes: g.24393.CDS.1207 or g.24393.CDS.7621 or g.24393.CDS.2374

7. Spermine Synthase, EC 2.5.1.16, 2.5.1.22
   S-Adenosylmethioninamine + Spermidine => 5-Methylthioadenosine + H+ + spermine(4+)  (cytosol)
   Genes: g.24393.CDS.7423

8. N-acetyl-g-glutamyl-phosphate reductase, EC 1.2.1.38
   2-acetamido-5-oxopentanoate + NADP+ + phosphate <=> N-acetyl-L-gamma-glutamyl phosphate(3-) + H+ + NADPH  (cytosol)
   Genes: 1123242.3.peg.725

9. L-Glutamate 5-Semialdehyde Dehydratase (Spontaneous)
   L-Glutamate 5-semialdehyde => 1-Pyrroline-5-carboxylate + H2O + H+  (cytosol)
   Genes: unknown gene

Genes: 1123242.3.peg.4057, g.24393.CDS.322, g.24393.CDS.8519, 1123242.3.peg.725, g.24393.CDS.3135, g.24393.CDS.3726, g.24393.CDS.6306, g.24393.CDS.3378, g.24393.CDS.3169, g.24393.CDS.1207, g.24393.CDS.7621, g.24393.CDS.2374, g.24393.CDS.7423